One subsystem of KBase model GCF_000018685.1, a genome-scale metabolic model of Lachnoclostridium phytofermentans ISDg: 9 reactions and 7 genes.
The model file names no subsystems; reactions are grouped by the subsystem or pathway that their identifiers have in BiGG, VMH, KEGG or MetaCyc, so a group may be only a fragment of its pathway.

1. LL-2,6-Diaminoheptanedioate 2-epimerase, EC 5.1.1.7
   LL-2,6-Diaminopimelate <=> meso-2,6-Diaminopimelate  (cytosol)
   Genes: CPHY_RS03400 and CPHY_RS12080
   KEGG R02735

2. UDP-N-acetylmuramoyl-L-alanyl-D-glutamate:(L)-meso-2,6-diaminoheptanedioate gamma-ligase (ADP-forming), EC 6.3.2.13
   ATP + meso-2,6-Diaminopimelate + UDP-N-acetylmuramoyl-L-alanyl-D-glutamate => ADP + Phosphate + H+ + UDP-N-acetylmuramoyl-L-alanyl-D-gamma-glutamyl-meso-2-6-diaminopimelate  (cytosol)
   Genes: CPHY_RS12875
   KEGG R02788

3. UDP-N-acetylmuramoyl-L-alanyl-D-glutamyl-meso-2,6-diaminoheptanedioate:D-alanyl-D-alanine ligase(ADP-forming), EC 6.3.2.10, 6.3.2.15
   ATP + Ala-Ala + UDP-N-acetylmuramoyl-L-alanyl-D-gamma-glutamyl-meso-2-6-diaminopimelate => ADP + Phosphate + H+ + UDP-N-acetylmuramoyl-L-alanyl-D-glutamyl-6-carboxy-L-lysyl-D-alanyl- D-alanine  (cytosol)
   KEGG R04617

4. meso-2,6-diaminoheptanedioate:NADP+ oxidoreductase (deaminating), EC 1.4.1.16
   H2O + NADP + meso-2,6-Diaminopimelate <=> NADPH + NH3 + H+ + L-2-Amino-6-oxopimelate  (cytosol)
   Genes: CPHY_RS13725
   KEGG R02755

5. rxn03012, EC 3.5.99.-
   L-2-Amino-6-oxopimelate <=> H2O + H+ + tetrahydrodipicolinate  (cytosol)
   KEGG R04336

6. meso-2,6-diaminoheptanedioate carboxy-lyase (L-lysine-forming), EC 4.1.1.20
   H+ + meso-2,6-Diaminopimelate => CO2 + L-Lysine  (cytosol)
   Genes: CPHY_RS01620
   KEGG R00451

7. N-Succinyl-L-2,6-diaminoheptanedioate:2-oxoglutarate amino-transferase, EC 2.6.1.17
   2-Oxoglutarate + N-Succinyl-L-2,6-diaminopimelate <=> L-Glutamate + N-Succinyl-L-2-amino-6-oxopimelate  (cytosol)
   Genes: CPHY_RS10090
   KEGG R04475

8. LL-2,6-diaminoheptanedioate:2-oxoglutarate aminotransferase, EC 2.6.1.83
   2-Oxoglutarate + LL-2,6-Diaminopimelate => H2O + L-Glutamate + H+ + tetrahydrodipicolinate  (cytosol)
   Genes: CPHY_RS03405
   KEGG R07613

9. 2,3,4,5-Tetrahydrodipicolinate:NADP+ oxidoreductase, EC 1.3.1.26
   NADPH + H+ + Dihydrodipicolinate => NADP + tetrahydrodipicolinate  (cytosol)
   KEGG R04199

Subsystem: Lysine biosynthesis